One subsystem of Lactobacillus kunkeei DSM 12361 = ATCC 700308 (Tjmoutinho/Lactobacillus), a genome-scale metabolic model of Apilactobacillus kunkeei DSM 12361 = ATCC 700308: 7 reactions and 4 genes.
The model file names no subsystems; reactions are grouped by the subsystem or pathway that their identifiers have in BiGG, VMH, KEGG or MetaCyc, so a group may be only a fragment of its pathway.

- H2O + NAD + D-Erythrose4-phosphate -> NADH + 2 H+ + 4-Phosphoerythronate in the cytosol. D-erythrose 4-phosphate:NAD+ oxidoreductase (EC 1.2.1.72), encoded by 1423768_._4_._peg_._74.
- ATP + Pyridoxal <-> ADP + Pyridoxal phosphate + H+ in the cytosol. ATP:pyridoxal 5'-phosphotransferase (EC 2.7.1.35), encoded by 1423768_._4_._peg_._1338.
- H2O + 4-(Phosphonooxy)-threonine -> Phosphate + 4-Hydroxy-L-threonine in the cytosol. O-Phospho-4-hydroxy-L-threonine phospho-lyase (adding water) (EC 4.2.3.1), encoded by 1423768_._4_._peg_._1337.
- ATP + Pyridoxol <-> ADP + H+ + Pyridoxine phosphate in the cytosol. ATP:pyridoxine 5'-phosphotransferase (EC 2.7.1.-, 2.7.1.35), encoded by 1423768_._4_._peg_._1338.
- ATP + PM <-> ADP + H+ + Pyridoxamine phosphate in the cytosol. ATP:pyridoxal 5'-phosphotransferase (EC 2.7.1.35), encoded by 1423768_._4_._peg_._1338.
- 2-Oxoglutarate + 4-(Phosphonooxy)-threonine <-> L-Glutamate + 2-Oxo-3-hydroxy-4-phosphobutanoate in the cytosol. O-Phospho-4-hydroxy-L-threonine:2-oxoglutarate aminotransferase (EC 2.6.1.52), encoded by 1423768_._4_._peg_._113.
- L-Glutamine + Glyceraldehyde3-phosphate + D-Ribulose5-phosphate -> 3 H2O + Phosphate + Pyridoxal phosphate + L-Glutamate + H+ in the cytosol. Pyridoxal 5-phosphate synthase, no gene assigned.

Genes: 1423768_._4_._peg_._74, 1423768_._4_._peg_._1338, 1423768_._4_._peg_._1337, 1423768_._4_._peg_._113

Subsystem: Vitamin B6 metabolism